Starch and sucrose metabolism in Escherichia coli MP021017 5
Subsystem of AGORA2 Escherichia coli MP021017 5, a genome-scale metabolic model of Escherichia coli MP021017 5, version 2.01. It holds 27 reactions and 31 genes.

reaction | equation | compartment | EC | gene rule | PMID
BGLA: 1,4-beta-D-Glucan glucohydrolase | cellobiose + H2O => 2 D-glucose | cytosol | 3.2.1.21 | WP_032286232.1 | -
MADGBG: beta-glucosidase (methyl-alpha-D-glucoside) | H2O + alpha-Methyl-D-glucoside <=> D-glucose + methanol | cytosol | 3.2.1.21 | WP_032286232.1 | -
MBDGBG: beta-glucosidase | H2O + beta-Methylglucoside <=> D-glucose + methanol | cytosol | 3.2.1.21 | WP_032286232.1 | -
MLTP4: Maltose phosphorylase | Maltose + phosphate <=> beta D-Glucose 1-phosphate + D-glucose | cytosol | 2.4.1.8 | ECMP0210175_RS07370 and ECMP0210175_RS07370 | -
TREGLUDR2: alpha,alpha-Trehalose:orthophosphate beta-D-glucosyltransferase | phosphate + Trehalose <=> beta D-Glucose 1-phosphate + D-glucose | cytosol | 2.4.1.64 | ECMP0210175_RS07370 and ECMP0210175_RS07370 | -
S1FBFRCTSLT: Sucrose:sucrose 1F-beta-D-fructosyltransferase | 2 Sucrose <=> 1F-beta-D-Fructosylsucrose + D-glucose | cytosol | - | ECMP0210175_RS04955 or WP_001295348.1 | -
CELLBK: beta-glucoside kinase, cellobiose kinase | ATP + cellobiose => 6-Phospho-beta-D-glucosyl-(1,4)-D-glucose + ADP + H+ | cytosol | - | WP_001409060.1 or ECMP0210175_RS06290 | -
FFSD: beta-fructofuranosidase | H2O + Sucrose 6-phosphate => D-Fructose + D-Glucose 6-phosphate | cytosol | 3.2.1.26 | ECMP0210175_RS25250 | -
TRE6PS: alpha,alpha-trehalose-phosphate synthase (UDP-forming) | D-Glucose 6-phosphate + UDPglucose => H+ + alpha,alpha-Trehalose 6-phosphate + UDP | cytosol | 2.4.1.15 | ECMP0210175_RS10850 | -
TRE6PH: trehalose-6-phosphate hydrolase | H2O + alpha,alpha-Trehalose 6-phosphate => D-Glucose 6-phosphate + D-glucose | cytosol | 3.2.1.93 | ECMP0210175_RS23715 | -
TRE6PP: trehalose-phosphatase | H2O + alpha,alpha-Trehalose 6-phosphate => phosphate + Trehalose | cytosol | 3.1.3.12 | ECMP0210175_RS10855 | -
MTI: maltose trehalose isomerase | Trehalose <=> Maltose | cytosol | 5.4.99.16 | WP_001687903.1 or ECMP0210175_RS16285 | -
AMALT1: Amylomaltase (maltotriose) | Maltose + maltotriose => D-glucose + Maltotetraose | cytosol | 2.4.1.25 | ECMP0210175_RS19185 | -
AMALT2: Amylomaltase (maltotetraose) | Maltose + Maltotetraose => D-glucose + maltopentaose | cytosol | 2.4.1.25 | ECMP0210175_RS19185 | -
AMALT3: Amylomaltase (maltopentaose) | Maltose + maltopentaose => D-glucose + Maltohexaose | cytosol | 2.4.1.25 | ECMP0210175_RS19185 | -
AMALT4: Amylomaltase (maltohexaose) | Maltose + Maltohexaose => D-glucose + maltoheptaose | cytosol | 2.4.1.25 | ECMP0210175_RS19185 | -
MLTP3: Maltodextrin phosphorylase (maltoheptaose) | maltoheptaose + phosphate <=> D-Glucose 1-phosphate + Maltohexaose | cytosol | 2.4.1.1 | WP_001411461.1 or ECMP0210175_RS19190 | -
G16BPS: 3 phospho D glyceroyl phosphate alpha D glucose 1 phosphate 6 phosphotransferase | 3-Phospho-D-glyceroyl phosphate + D-Glucose 1-phosphate <=> 3-Phospho-D-glycerate + Alpha-D-Glucose 1,6-bisphosphate | cytosol | - | ECMP0210175_RS22020 | -
MLTP1: Maltodextrin phosphorylase (maltopentaose) | maltopentaose + phosphate <=> D-Glucose 1-phosphate + Maltotetraose | cytosol | 2.4.1.1 | WP_001411461.1 or ECMP0210175_RS19190 | -
MLTP2: Maltodextrin phosphorylase (maltohexaose) | Maltohexaose + phosphate <=> D-Glucose 1-phosphate + maltopentaose | cytosol | 2.4.1.1 | WP_001411461.1 or ECMP0210175_RS19190 | -
MALT: Alpha-Glucosidase | H2O + Maltose => 2 D-glucose | cytosol | 3.2.1.20 | (WP_001688115.1 or WP_001687960.1) or ECMP0210175_RS01675 or ECMP0210175_RS03340 | -
MALTATr: maltose O-acetyltransferase | Acetyl-CoA + Maltose <=> Acetyl-maltose + CoA | cytosol | 2.3.1.79 | WP_000102564.1 or ECMP0210175_RS01960 | -
TREH: Alpha, Alpha-Trehalase | H2O + Trehalose => 2 D-glucose | cytosol | 3.2.1.28 | WP_000934218.1 or ECMP0210175_RS19710 or (WP_000945899.1 or ECMP0210175_RS09050) | -
GLCS1: glycogen synthase (ADPGlc) | ADP alpha-D-glucoside(2-) => ADP + Glycogen + H+ | cytosol | 2.4.1.21 | ECMP0210175_RS19245 | -
GLCP: glycogen phosphorylase | Glycogen + phosphate => D-Glucose 1-phosphate | cytosol | - | (WP_001411461.1 or ECMP0210175_RS19190) or (WP_001644119.1 or ECMP0210175_RS19240) | -
MALT6PH: maltose-6-phosphate hydrolase | H2O + Maltose 6-phosphate => D-Glucose 6-phosphate + D-glucose | cytosol | 3.2.1.122 | ECMP0210175_RS20780 | -
UDPGP: UDPglucose Pyrophosphohydrolase | H2O + UDPglucose => D-Glucose 1-phosphate + 2 H+ + UMP | cytosol | 3.6.1.45, 3.6.1.8, 3.6.1.9 | ECMP0210175_RS02070 | -